miBC2022_Adlercreutzia_agrestimuris_DSM109821-draft (thh32/MiMiC2): Exchange and demand reactions
Organism: an organism or community that the file does not name
85 reactions.

Boundary reactions, extracellular space, leaves the system: H2O; Taurocholate; Taurine; Cholate; Glycochenodeoxycholate; Glycine; Chenodiol; Taurochenodeoxycholate; Glycocholate; Phosphate; L-Glutamate; Heme; Zn2+; L-Aspartate; L-Arginine; L-Glutamine; Ornithine; L-Histidine; Co2+; H+; Uracil; L-Malate; Na+; L-Alanine; L-Proline; L-Leucine; L-Isoleucine; L-Valine; L-Threonine; L-Lysine; NH3; Ca2+; Cd2+; CMP; Cu2+; Fumarate; BET; PPi; Puromycin; Succinate; UMP; Putrescine; L-Asparagine; Hg2+; K+; Mg; Pb; Folate; Siroheme; 3alpha,7alpha-Dihydroxy-12-oxo-5beta-cholanate; (5beta,7alpha,12alpha)-7,12-dihydroxy-3-oxocholan-24-oate; CO2; O2; 5-Methylthio-D-ribose; Acetate; Propionate; Urea; (R)-1,2-Propanediol; 1,2-Propanediol; Acetaldehyde; HCN; DMSO; Methyl sulfide; Ethanol; Formaldehyde; D-Glyceraldehyde; H2O2; H2S; H2; indol; Molybdate; Nitrous oxide; NO; Propanal; (CH3)3NO; Methane; CO; N2; ACTN; BDOH; hn; n-Butanol; Acetone; 1,3-Propanediol.
Boundary reactions, cytosol, leaves the system: p-Cresol.